AGORA2 Streptococcus mutans TCI 82: genome-scale metabolic model of Streptococcus mutans TCI 82 (version 2.01)
AGORA2 reconstructs the metabolism of human-associated microbes: drafts from KBase/ModelSEED refined with the DEMETER pipeline (Heinken et al. 2023, PMID 36658342).

The model has 1375 reactions, 1325 metabolites and 834 genes. Metabolites by compartment: cytosol 1171, extracellular space 154.

Subsystems (reactions, genes):
- Exchange/demand reaction: 166, 117
- Transport, extracellular: 146, 95
- Glycerophospholipid metabolism: 131, 39
- Fatty acid synthesis: 108, 6
- Cell wall biosynthesis: 60, 34
- Nucleotide interconversion: 48, 46
- Glycolysis/gluconeogenesis: 32, 56
- Folate metabolism: 27, 27
- Xenobiotics metabolism: 27, 17
- Valine, leucine, and isoleucine metabolism: 25, 22
- Methionine and cysteine metabolism: 25, 27
- Arginine and proline metabolism: 23, 27
- Pyrimidine synthesis: 23, 31
- Starch and sucrose metabolism: 20, 15
- Ubiquinone and other terpenoid-quinone biosynthesis: 18, 0
- Peptide metabolism: 18, 3
- Purine catabolism: 17, 19
- Pyruvate metabolism: 17, 29
- Tryptophan metabolism: 15, 14
- Flavonoid, isoflavonoid, and polyphenol metabolism: 15, 16
- Histidine metabolism: 15, 24
- Glycine, serine, alanine, and threonine metabolism: 14, 26
- Pyrimidine catabolism: 14, 14
- Pentose phosphate pathway: 14, 19
- Fructose and mannose metabolism: 14, 22
- NAD metabolism: 14, 15
- Citric acid cycle: 13, 14
- Reactions with no subsystem: 13, 15
- Vitamin B12 metabolism: 12, 2
- Aminosugar metabolism: 12, 22
- Phenylalanine metabolism: 12, 22
- CoA synthesis: 11, 13
- Plant polysaccharide degradation: 11, 5
- Fatty acid oxidation: 11, 10
- Lysine metabolism: 11, 11
- Purine synthesis: 11, 17
- Galactose metabolism: 10, 18
- Propanoate metabolism: 9, 16
- Pentose and glucuronate interconversions: 8, 13
- Alanine and aspartate metabolism: 8, 13
- Vitamin B6 metabolism: 7, 8
- Urea cycle: 7, 8
- Sulfur metabolism: 7, 12
- Heme synthesis: 7, 2
- Squalene and cholesterol synthesis: 7, 16
- Terpenoid backbone biosynthesis: 6, 3
- Vitamin B2 metabolism: 6, 15
- Glutamate metabolism: 6, 11
- Miscellaneous: 6, 10
- Inositol phosphate metabolism: 6, 6
- Tyrosine metabolism: 5, 14
- Beta-alanine metabolism: 5, 9
- Butanoate metabolism: 5, 9
- Glutathione metabolism: 5, 8
- O-glycan degradation: 5, 2
- Thiamine metabolism: 5, 10
- Nucleotide salvage pathway: 4, 8
- N-glycan degradation: 4, 2
- Drug metabolism: 4, 2
- Nucleotide sugar metabolism: 4, 9
- Cholesterol metabolism: 4, 3
- Lipopolysaccharide biosynthesis: 4, 6
- Vitamin A metabolism: 4, 5
- Unassigned: 4, 9
- Sphingolipid metabolism: 3, 1
- Tetrahydrobiopterin metabolism: 3, 3
- Glyoxylate and dicarboxylate metabolism: 3, 5
- Benzoate degradation: 2, 4
- Zeatin biosynthesis: 2, 2
- Aminobenzoate degradation: 2, 2
- Biotin metabolism: 2, 5
- Ascorbate and aldarate metabolism: 2, 3
- Atrazine degradation: 2, 2
- C5-branched dibasic acid metabolism: 2, 3
- Methane metabolism: 2, 2
- Bile acid metabolism: 2, 3
- tRNA Charging: 2, 1
- Histone phosphorylation: 2, 6
- Limonene and pinene degradation: 2, 2
- ROS detoxification: 2, 3
- Taurine and hypotaurine metabolism: 2, 2
- Steroid metabolism: 1, 1
- Toluene degradation: 1, 1
- Geraniol degradation: 1, 2
- Biosynthesis of siderophore group nonribosomal peptides: 1, 2
- Primary amine metabolism: 1, 2
- Cyanoamino acid metabolism: 1, 2
- Oxidative phosphorylation: 1, 2
- Lipoate metabolism: 1, 1
- Carbon fixation in photosynthetic organisms: 1, 1
- Selenoamino acid metabolism: 1, 2
- Others: 1, 4
- CoA catabolism: 1, 1
- Bile acid synthesis: 1, 2